PEP-dependent transporter in an organism or community that the file does not name
Subsystem of SRR9219888.asm1 (Gibbons-Lab/2021_microbiome_course_data), a genome-scale metabolic model of an organism or community that the file does not name. It holds 5 reactions and 15 genes.
The model file names no subsystems; reactions are grouped by the subsystem or pathway that their identifiers have in BiGG, VMH, KEGG or MetaCyc, so a group may be only a fragment of its pathway.

1. CELLBpts_2
   Cellobiose [extracellular space] + 2 H+ [cytosol] + Phosphoenolpyruvate [cytosol] -> Cellobiose 6 phosphate C12H21O14P [cytosol] + Pyruvate [cytosol]
   Genes: k141_302_30 or (k141_302_30 and k141_302_31) or (k141_302_29 and k141_59_45 and k141_59_46) or (k141_302_30 and k141_59_44 and k141_59_46)

2. DACHpts
   Diacetylchitobiose [extracellular space] + Phosphoenolpyruvate [cytosol] -> Diacetylchitobiose-6-phosphate [cytosol] + Pyruvate [cytosol]
   Genes: k141_302_31 and k141_59_44 and k141_59_45

3. GLCADpts
   Alpha D-glucose [extracellular space] + Phosphoenolpyruvate [cytosol] -> Alpha-D-glucose 6 phosphate [cytosol] + Pyruvate [cytosol]
   Genes: k141_168_40 or k141_265_43 or (k141_168_40 and k141_285_15) or (k141_285_15 and k141_297_59)

4. D-sorbitol transport via PEP:Pyr PTS
   Phosphoenolpyruvate [cytosol] + D-Sorbitol [extracellular space] -> Pyruvate [cytosol] + D-Sorbitol 6-phosphate [cytosol]
   Genes: k141_285_14 or (k141_43_83 and k141_43_84) or (k141_43_83 and k141_43_84 and k141_43_85)

5. TGTpts
   Phosphoenolpyruvate [cytosol] + Tagatose [extracellular space] -> Pyruvate [cytosol] + D-Tagatose 6-phosphate [cytosol]
   Genes: k141_165_23